Cysteine Metabolism in an organism or community that the file does not name
Subsystem of lane122s000544_bin.1.s (franciscozorrilla/soil_auxo), a genome-scale metabolic model of an organism or community that the file does not name. It holds 14 reactions and 19 genes.
The model file names no subsystems; reactions are grouped by the subsystem or pathway that their identifiers have in BiGG, VMH, KEGG or MetaCyc, so a group may be only a fragment of its pathway.

1. Adenylyl-sulfate kinase, EC 2.7.1.25
   Adenosine 5'-phosphosulfate + ATP → ADP + H+ + 3'-Phosphoadenylyl sulfate  (cytosol)
   Genes: NODE_1_length_2128098_cov_95_834538_477

2. Phosphoadenylyl-sulfate reductase (thioredoxin), EC 1.8.4.8
   3'-Phosphoadenylyl sulfate + Reduced thioredoxin → 2 H+ + Adenosine 3',5'-bisphosphate + Sulfite + Oxidized thioredoxin  (cytosol)
   Genes: NODE_1_length_2128098_cov_95_834538_1286 or NODE_1_length_2128098_cov_95_834538_475 or NODE_3_length_522466_cov_129_572600_278 or NODE_5_length_214661_cov_128_368676_72 or NODE_7_length_171941_cov_135_889895_90

3. 3',5'-bisphosphate nucleotidase, EC 3.1.3.7, 3.1.3.97
   H2O + Adenosine 3',5'-bisphosphate → AMP + Phosphate  (cytosol)

4. Alanyl aminopeptidase (cys-gly), EC 3.4.11.1, 3.4.11.2, 3.4.11.23, 3.4.13.-, 3.4.13.18
   Cys Gly + H2O → L-Cysteine + Glycine  (cytosol)
   Genes: NODE_1_length_2128098_cov_95_834538_1448 or NODE_2_length_1020987_cov_112_926153_1035 or NODE_7_length_171941_cov_135_889895_27

5. Cysteine Desulfhydrase, EC 4.4.1.1, 4.4.1.28, 4.4.1.8
   L-Cysteine + H2O → Hydrogen sulfide + Ammonium + Pyruvate  (cytosol)
   Genes: NODE_1_length_2128098_cov_95_834538_2136 or NODE_3_length_522466_cov_129_572600_317

6. Cysteine synthase, EC 2.5.1.47, 2.5.1.65
   O-Acetyl-L-serine + Hydrogen sulfide → Acetate + L-Cysteine + H+  (cytosol)
   Genes: NODE_1_length_2128098_cov_95_834538_1931 or NODE_1_length_2128098_cov_95_834538_841

7. Cysteine desulfurase
   L-Cysteine ⇌ L-Alanine + Sulfur  (cytosol)
   Genes: NODE_3_length_522466_cov_129_572600_322

8. Cysteine synthase, EC 2.5.1.47, 2.5.1.65
   O-Acetyl-L-serine + Hydrogen sulfide → Acetate + L-Cysteine + H+  (cytosol)
   Genes: NODE_13_length_48445_cov_145_605380_41

9. D-cysteine desulfhydrase, EC 4.4.1.15
   D-Cysteine + H2O → Hydrogen sulfide + Ammonium + Pyruvate  (cytosol)
   Genes: NODE_1_length_2128098_cov_95_834538_2136

10. 3-mercaptopyruvate sulfurtransferase, EC 2.8.1.2
   Hydrogen cyanide + Mercaptopyruvate → H+ + Pyruvate + Thiocyanate  (cytosol)
   Genes: NODE_1_length_2128098_cov_95_834538_626

11. Serine O-acetyltransferase, EC 2.3.1.30
   Acetyl-CoA + L-Serine ⇌ O-Acetyl-L-serine + Coenzyme A  (cytosol)
   Genes: NODE_11_length_58396_cov_134_210600_62 or NODE_7_length_171941_cov_135_889895_135

12. Cysteine synthase  Thiosulfate, EC 2.5.1.47, 2.5.1.49, 4.2.99.8
   O-Acetyl-L-serine + Reduced thioredoxin + Thiosulfate → Acetate + L-Cysteine + H+ + Sulfite + Oxidized thioredoxin  (cytosol)
   Genes: NODE_13_length_48445_cov_145_605380_41

13. O-acetyl-L-serine sulfhydrylase, EC 2.5.1.47
   O-Acetyl-L-serine + Thiosulfate → Acetate + S-Sulfo-L-cysteine  (cytosol)
   Genes: NODE_13_length_48445_cov_145_605380_41 or NODE_2_length_1020987_cov_112_926153_903

14. S-sulfo-L-cysteine sulfite lyase
   2 Reduced glutathione + S-Sulfo-L-cysteine → L-Cysteine + Oxidized glutathione + H+ + Sulfite  (cytosol)